Glycerolipid metabolism in Bacillus cereus (strain AH820) (part 1 of 10)
Subsystem of Path2Models BMID000000140499, a genome-scale metabolic model of Bacillus cereus (strain AH820). It holds 14 reactions and 5727 genes.
The model assigns no subsystems; reactions are grouped by the KEGG pathway of their KEGG reaction, so a group may be only a fragment of its pathway. Arrows are two-way because the pipeline did not curate directions.

- H(+) + 3-phospho-D-glycerate + ADP ⇌ D-glycerate + ATP in the intracellular. ATP:(R)-glycerate 3-phosphotransferase (EC 2.7.1.31), encoded by BCAH820_0176 or BCAH820_2238 or MetaCyc_GHSL_180_MONOMER.
- H2O + D-glyceraldehyde + NAD(+) ⇌ 2 H(+) + NADH(2-) + D-glycerate in the intracellular. D-Glyceraldehyde:NAD+ oxidoreductase (EC 1.2.1.3), encoded by BCAH820_1374 or BCAH820_2837 or BCAH820_3562 or MetaCyc_GHSL_1385_MONOMER or MetaCyc_GHSL_1385_MONOMER_100 or MetaCyc_GHSL_1385_MONOMER_101 or MetaCyc_GHSL_1385_MONOMER_102 or MetaCyc_GHSL_1385_MONOMER_103 or MetaCyc_GHSL_1385_MONOMER_104 or MetaCyc_GHSL_1385_MONOMER_105 or MetaCyc_GHSL_1385_MONOMER_106 or MetaCyc_GHSL_1385_MONOMER_107 or MetaCyc_GHSL_1385_MONOMER_108 or MetaCyc_GHSL_1385_MONOMER_109 or MetaCyc_GHSL_1385_MONOMER_110 or MetaCyc_GHSL_1385_MONOMER_111 or MetaCyc_GHSL_1385_MONOMER_112 or MetaCyc_GHSL_1385_MONOMER_113 or MetaCyc_GHSL_1385_MONOMER_114 or MetaCyc_GHSL_1385_MONOMER_115 or MetaCyc_GHSL_1385_MONOMER_116 or MetaCyc_GHSL_1385_MONOMER_117 or MetaCyc_GHSL_1385_MONOMER_118 or MetaCyc_GHSL_1385_MONOMER_119 or MetaCyc_GHSL_1385_MONOMER_120 or MetaCyc_GHSL_1385_MONOMER_121 or MetaCyc_GHSL_1385_MONOMER_122 or MetaCyc_GHSL_1385_MONOMER_123 or MetaCyc_GHSL_1385_MONOMER_124 or MetaCyc_GHSL_1385_MONOMER_125 or MetaCyc_GHSL_1385_MONOMER_126 or MetaCyc_GHSL_1385_MONOMER_127 or MetaCyc_GHSL_1385_MONOMER_128 or MetaCyc_GHSL_1385_MONOMER_129 or MetaCyc_GHSL_1385_MONOMER_130 or MetaCyc_GHSL_1385_MONOMER_131 or MetaCyc_GHSL_1385_MONOMER_132 or MetaCyc_GHSL_1385_MONOMER_133 or MetaCyc_GHSL_1385_MONOMER_134 or MetaCyc_GHSL_1385_MONOMER_135 or MetaCyc_GHSL_1385_MONOMER_136 or MetaCyc_GHSL_1385_MONOMER_137 or MetaCyc_GHSL_1385_MONOMER_138 or MetaCyc_GHSL_1385_MONOMER_139 or MetaCyc_GHSL_1385_MONOMER_140 or MetaCyc_GHSL_1385_MONOMER_141 or MetaCyc_GHSL_1385_MONOMER_142 or MetaCyc_GHSL_1385_MONOMER_143 or MetaCyc_GHSL_1385_MONOMER_144 or MetaCyc_GHSL_1385_MONOMER_145 or MetaCyc_GHSL_1385_MONOMER_146 or MetaCyc_GHSL_1385_MONOMER_147 or MetaCyc_GHSL_1385_MONOMER_148 or MetaCyc_GHSL_1385_MONOMER_149 or MetaCyc_GHSL_1385_MONOMER_150 or MetaCyc_GHSL_1385_MONOMER_151 or MetaCyc_GHSL_1385_MONOMER_152 or MetaCyc_GHSL_1385_MONOMER_153 or MetaCyc_GHSL_1385_MONOMER_154 or MetaCyc_GHSL_1385_MONOMER_155 or MetaCyc_GHSL_1385_MONOMER_156 or MetaCyc_GHSL_1385_MONOMER_157 or MetaCyc_GHSL_1385_MONOMER_158 or MetaCyc_GHSL_1385_MONOMER_159 or MetaCyc_GHSL_1385_MONOMER_160 or MetaCyc_GHSL_1385_MONOMER_161 or MetaCyc_GHSL_1385_MONOMER_162 or MetaCyc_GHSL_1385_MONOMER_163 or MetaCyc_GHSL_1385_MONOMER_164 or MetaCyc_GHSL_1385_MONOMER_165 or MetaCyc_GHSL_1385_MONOMER_166 or MetaCyc_GHSL_1385_MONOMER_167 or MetaCyc_GHSL_1385_MONOMER_168 or MetaCyc_GHSL_1385_MONOMER_169 or MetaCyc_GHSL_1385_MONOMER_170 or MetaCyc_GHSL_1385_MONOMER_171 or MetaCyc_GHSL_1385_MONOMER_172 or MetaCyc_GHSL_1385_MONOMER_173 or MetaCyc_GHSL_1385_MONOMER_174 or MetaCyc_GHSL_1385_MONOMER_175 or MetaCyc_GHSL_1385_MONOMER_176 or MetaCyc_GHSL_1385_MONOMER_177 or MetaCyc_GHSL_1385_MONOMER_178 or MetaCyc_GHSL_1385_MONOMER_179 or MetaCyc_GHSL_1385_MONOMER_180 or MetaCyc_GHSL_1385_MONOMER_181 or MetaCyc_GHSL_1385_MONOMER_182 or MetaCyc_GHSL_1385_MONOMER_183 or MetaCyc_GHSL_1385_MONOMER_184 or MetaCyc_GHSL_1385_MONOMER_185 or MetaCyc_GHSL_1385_MONOMER_186 or MetaCyc_GHSL_1385_MONOMER_187 or MetaCyc_GHSL_1385_MONOMER_188 or MetaCyc_GHSL_1385_MONOMER_189 or MetaCyc_GHSL_1385_MONOMER_190 or MetaCyc_GHSL_1385_MONOMER_191 or MetaCyc_GHSL_1385_MONOMER_192 or MetaCyc_GHSL_1385_MONOMER_193 or MetaCyc_GHSL_1385_MONOMER_194 or MetaCyc_GHSL_1385_MONOMER_195 or MetaCyc_GHSL_1385_MONOMER_196 or MetaCyc_GHSL_1385_MONOMER_197 or MetaCyc_GHSL_1385_MONOMER_198 or MetaCyc_GHSL_1385_MONOMER_199 or MetaCyc_GHSL_1385_MONOMER_200 or MetaCyc_GHSL_1385_MONOMER_201 or MetaCyc_GHSL_1385_MONOMER_202 or MetaCyc_GHSL_1385_MONOMER_203 or MetaCyc_GHSL_1385_MONOMER_204 or MetaCyc_GHSL_1385_MONOMER_205 or MetaCyc_GHSL_1385_MONOMER_206 or MetaCyc_GHSL_1385_MONOMER_207 or MetaCyc_GHSL_1385_MONOMER_208 or MetaCyc_GHSL_1385_MONOMER_209 or MetaCyc_GHSL_1385_MONOMER_210 or MetaCyc_GHSL_1385_MONOMER_211 or MetaCyc_GHSL_1385_MONOMER_212 or MetaCyc_GHSL_1385_MONOMER_213 or MetaCyc_GHSL_1385_MONOMER_214 or MetaCyc_GHSL_1385_MONOMER_215 or MetaCyc_GHSL_1385_MONOMER_216 or MetaCyc_GHSL_1385_MONOMER_217 or MetaCyc_GHSL_1385_MONOMER_218 or MetaCyc_GHSL_1385_MONOMER_219 or MetaCyc_GHSL_1385_MONOMER_220 or MetaCyc_GHSL_1385_MONOMER_221 or MetaCyc_GHSL_1385_MONOMER_222 or MetaCyc_GHSL_1385_MONOMER_223 or MetaCyc_GHSL_1385_MONOMER_224 or MetaCyc_GHSL_1385_MONOMER_225 or MetaCyc_GHSL_1385_MONOMER_226 or MetaCyc_GHSL_1385_MONOMER_227 or MetaCyc_GHSL_1385_MONOMER_228 or MetaCyc_GHSL_1385_MONOMER_229 or MetaCyc_GHSL_1385_MONOMER_230 or MetaCyc_GHSL_1385_MONOMER_231 or MetaCyc_GHSL_1385_MONOMER_232 or MetaCyc_GHSL_1385_MONOMER_233 or MetaCyc_GHSL_1385_MONOMER_234 or MetaCyc_GHSL_1385_MONOMER_235 or MetaCyc_GHSL_1385_MONOMER_236 or MetaCyc_GHSL_1385_MONOMER_237 or MetaCyc_GHSL_1385_MONOMER_238 or MetaCyc_GHSL_1385_MONOMER_239 or MetaCyc_GHSL_1385_MONOMER_240 or MetaCyc_GHSL_1385_MONOMER_241 or MetaCyc_GHSL_1385_MONOMER_242 or MetaCyc_GHSL_1385_MONOMER_243 or MetaCyc_GHSL_1385_MONOMER_244 or MetaCyc_GHSL_1385_MONOMER_245 or MetaCyc_GHSL_1385_MONOMER_246 or MetaCyc_GHSL_1385_MONOMER_247 or MetaCyc_GHSL_1385_MONOMER_248 or MetaCyc_GHSL_1385_MONOMER_249 or MetaCyc_GHSL_1385_MONOMER_250 or MetaCyc_GHSL_1385_MONOMER_251 or MetaCyc_GHSL_1385_MONOMER_252 or MetaCyc_GHSL_1385_MONOMER_253 or MetaCyc_GHSL_1385_MONOMER_254 or MetaCyc_GHSL_1385_MONOMER_255 or MetaCyc_GHSL_1385_MONOMER_256 or MetaCyc_GHSL_1385_MONOMER_257 or MetaCyc_GHSL_1385_MONOMER_258 or MetaCyc_GHSL_1385_MONOMER_259 or MetaCyc_GHSL_1385_MONOMER_260 or MetaCyc_GHSL_1385_MONOMER_261 or MetaCyc_GHSL_1385_MONOMER_262 or MetaCyc_GHSL_1385_MONOMER_263 or MetaCyc_GHSL_1385_MONOMER_264 or MetaCyc_GHSL_1385_MONOMER_265 or MetaCyc_GHSL_1385_MONOMER_266 or MetaCyc_GHSL_1385_MONOMER_267 or MetaCyc_GHSL_1385_MONOMER_268 or MetaCyc_GHSL_1385_MONOMER_269 or MetaCyc_GHSL_1385_MONOMER_270 or MetaCyc_GHSL_1385_MONOMER_271 or MetaCyc_GHSL_1385_MONOMER_272 or MetaCyc_GHSL_1385_MONOMER_273 or MetaCyc_GHSL_1385_MONOMER_274 or MetaCyc_GHSL_1385_MONOMER_275 or MetaCyc_GHSL_1385_MONOMER_276 or MetaCyc_GHSL_1385_MONOMER_277 or MetaCyc_GHSL_1385_MONOMER_278 or MetaCyc_GHSL_1385_MONOMER_279 or MetaCyc_GHSL_1385_MONOMER_280 or MetaCyc_GHSL_1385_MONOMER_281 or MetaCyc_GHSL_1385_MONOMER_282 or MetaCyc_GHSL_1385_MONOMER_283 or MetaCyc_GHSL_1385_MONOMER_284 or MetaCyc_GHSL_1385_MONOMER_285 or MetaCyc_GHSL_1385_MONOMER_286 or MetaCyc_GHSL_1385_MONOMER_287 or MetaCyc_GHSL_1385_MONOMER_288 or MetaCyc_GHSL_1385_MONOMER_289 or MetaCyc_GHSL_1385_MONOMER_290 or MetaCyc_GHSL_1385_MONOMER_291 or MetaCyc_GHSL_1385_MONOMER_292 or MetaCyc_GHSL_1385_MONOMER_293 or MetaCyc_GHSL_1385_MONOMER_294 or MetaCyc_GHSL_1385_MONOMER_295 or MetaCyc_GHSL_1385_MONOMER_296 or MetaCyc_GHSL_1385_MONOMER_297 or MetaCyc_GHSL_1385_MONOMER_298 or MetaCyc_GHSL_1385_MONOMER_299 or MetaCyc_GHSL_1385_MONOMER_300 or MetaCyc_GHSL_1385_MONOMER_301 or MetaCyc_GHSL_1385_MONOMER_302 or MetaCyc_GHSL_1385_MONOMER_303 or MetaCyc_GHSL_1385_MONOMER_304 or MetaCyc_GHSL_1385_MONOMER_305 or MetaCyc_GHSL_1385_MONOMER_306 or MetaCyc_GHSL_1385_MONOMER_307 or MetaCyc_GHSL_1385_MONOMER_308 or MetaCyc_GHSL_1385_MONOMER_309 or MetaCyc_GHSL_1385_MONOMER_310 or MetaCyc_GHSL_1385_MONOMER_311 or MetaCyc_GHSL_1385_MONOMER_312 or MetaCyc_GHSL_1385_MONOMER_313 or MetaCyc_GHSL_1385_MONOMER_314 or MetaCyc_GHSL_1385_MONOMER_315 or MetaCyc_GHSL_1385_MONOMER_316 or MetaCyc_GHSL_1385_MONOMER_317 or MetaCyc_GHSL_1385_MONOMER_318 or MetaCyc_GHSL_1385_MONOMER_319 or MetaCyc_GHSL_1385_MONOMER_320 or MetaCyc_GHSL_1385_MONOMER_321 or MetaCyc_GHSL_1385_MONOMER_322 or MetaCyc_GHSL_1385_MONOMER_323 or MetaCyc_GHSL_1385_MONOMER_324 or MetaCyc_GHSL_1385_MONOMER_325 or MetaCyc_GHSL_1385_MONOMER_326 or MetaCyc_GHSL_1385_MONOMER_327 or MetaCyc_GHSL_1385_MONOMER_328 or MetaCyc_GHSL_1385_MONOMER_329 or MetaCyc_GHSL_1385_MONOMER_330 or MetaCyc_GHSL_1385_MONOMER_331 or MetaCyc_GHSL_1385_MONOMER_332 or MetaCyc_GHSL_1385_MONOMER_333 or MetaCyc_GHSL_1385_MONOMER_334 or MetaCyc_GHSL_1385_MONOMER_335 or MetaCyc_GHSL_1385_MONOMER_336 or MetaCyc_GHSL_1385_MONOMER_337 or MetaCyc_GHSL_1385_MONOMER_338 or MetaCyc_GHSL_1385_MONOMER_339 or MetaCyc_GHSL_1385_MONOMER_340 or MetaCyc_GHSL_1385_MONOMER_341 or MetaCyc_GHSL_1385_MONOMER_342 or MetaCyc_GHSL_1385_MONOMER_343 or MetaCyc_GHSL_1385_MONOMER_344 or MetaCyc_GHSL_1385_MONOMER_345 or MetaCyc_GHSL_1385_MONOMER_346 or MetaCyc_GHSL_1385_MONOMER_347 or MetaCyc_GHSL_1385_MONOMER_348 or MetaCyc_GHSL_1385_MONOMER_349 or MetaCyc_GHSL_1385_MONOMER_350 or MetaCyc_GHSL_1385_MONOMER_351 or MetaCyc_GHSL_1385_MONOMER_352 or MetaCyc_GHSL_1385_MONOMER_353 or MetaCyc_GHSL_1385_MONOMER_354 or MetaCyc_GHSL_1385_MONOMER_355 or MetaCyc_GHSL_1385_MONOMER_356 or MetaCyc_GHSL_1385_MONOMER_357 or MetaCyc_GHSL_1385_MONOMER_358 or MetaCyc_GHSL_1385_MONOMER_359 or MetaCyc_GHSL_1385_MONOMER_360 or MetaCyc_GHSL_1385_MONOMER_361 or MetaCyc_GHSL_1385_MONOMER_362 or MetaCyc_GHSL_1385_MONOMER_363 or MetaCyc_GHSL_1385_MONOMER_364 or MetaCyc_GHSL_1385_MONOMER_365 or MetaCyc_GHSL_1385_MONOMER_366 or MetaCyc_GHSL_1385_MONOMER_367 or MetaCyc_GHSL_1385_MONOMER_368 or MetaCyc_GHSL_1385_MONOMER_369 or MetaCyc_GHSL_1385_MONOMER_370 or MetaCyc_GHSL_1385_MONOMER_371 or MetaCyc_GHSL_1385_MONOMER_372 or MetaCyc_GHSL_1385_MONOMER_373 or MetaCyc_GHSL_1385_MONOMER_374 or MetaCyc_GHSL_1385_MONOMER_375 or MetaCyc_GHSL_1385_MONOMER_376 or MetaCyc_GHSL_1385_MONOMER_377 or MetaCyc_GHSL_1385_MONOMER_378 or MetaCyc_GHSL_1385_MONOMER_379 or MetaCyc_GHSL_1385_MONOMER_380 or MetaCyc_GHSL_1385_MONOMER_381 or MetaCyc_GHSL_1385_MONOMER_382 or MetaCyc_GHSL_1385_MONOMER_383 or MetaCyc_GHSL_1385_MONOMER_384 or MetaCyc_GHSL_1385_MONOMER_385 or MetaCyc_GHSL_1385_MONOMER_386 or MetaCyc_GHSL_1385_MONOMER_387 or MetaCyc_GHSL_1385_MONOMER_388 or MetaCyc_GHSL_1385_MONOMER_389 or MetaCyc_GHSL_1385_MONOMER_390 or MetaCyc_GHSL_1385_MONOMER_391 or MetaCyc_GHSL_1385_MONOMER_392 or MetaCyc_GHSL_1385_MONOMER_393 or MetaCyc_GHSL_1385_MONOMER_394 or MetaCyc_GHSL_1385_MONOMER_395 or MetaCyc_GHSL_1385_MONOMER_396 or MetaCyc_GHSL_1385_MONOMER_397 or MetaCyc_GHSL_1385_MONOMER_398 or MetaCyc_GHSL_1385_MONOMER_399 or MetaCyc_GHSL_1385_MONOMER_400 or MetaCyc_GHSL_1385_MONOMER_401 or MetaCyc_GHSL_1385_MONOMER_402 or MetaCyc_GHSL_1385_MONOMER_403 or MetaCyc_GHSL_1385_MONOMER_404 or MetaCyc_GHSL_1385_MONOMER_405 or MetaCyc_GHSL_1385_MONOMER_406 or MetaCyc_GHSL_1385_MONOMER_407 or MetaCyc_GHSL_1385_MONOMER_408 or MetaCyc_GHSL_1385_MONOMER_409 or MetaCyc_GHSL_1385_MONOMER_410 or MetaCyc_GHSL_1385_MONOMER_411 or MetaCyc_GHSL_1385_MONOMER_412 or MetaCyc_GHSL_1385_MONOMER_413 or MetaCyc_GHSL_1385_MONOMER_414 or MetaCyc_GHSL_1385_MONOMER_415 or MetaCyc_GHSL_1385_MONOMER_416 or MetaCyc_GHSL_1385_MONOMER_417 or MetaCyc_GHSL_1385_MONOMER_418 or MetaCyc_GHSL_1385_MONOMER_419 or MetaCyc_GHSL_1385_MONOMER_420 or MetaCyc_GHSL_1385_MONOMER_421 or MetaCyc_GHSL_1385_MONOMER_422 or MetaCyc_GHSL_1385_MONOMER_423 or MetaCyc_GHSL_1385_MONOMER_424 or MetaCyc_GHSL_1385_MONOMER_425 or MetaCyc_GHSL_1385_MONOMER_426 or MetaCyc_GHSL_1385_MONOMER_427 or MetaCyc_GHSL_1385_MONOMER_428 or MetaCyc_GHSL_1385_MONOMER_429 or MetaCyc_GHSL_1385_MONOMER_430 or MetaCyc_GHSL_1385_MONOMER_431 or MetaCyc_GHSL_1385_MONOMER_432 or MetaCyc_GHSL_1385_MONOMER_433 or MetaCyc_GHSL_1385_MONOMER_434 or MetaCyc_GHSL_1385_MONOMER_435 or MetaCyc_GHSL_1385_MONOMER_436 or MetaCyc_GHSL_1385_MONOMER_437 or MetaCyc_GHSL_1385_MONOMER_438 or MetaCyc_GHSL_1385_MONOMER_439 or MetaCyc_GHSL_1385_MONOMER_440 or MetaCyc_GHSL_1385_MONOMER_441 or MetaCyc_GHSL_1385_MONOMER_442 or MetaCyc_GHSL_1385_MONOMER_443 or MetaCyc_GHSL_1385_MONOMER_444 or MetaCyc_GHSL_1385_MONOMER_445 or MetaCyc_GHSL_1385_MONOMER_446 or MetaCyc_GHSL_1385_MONOMER_447 or MetaCyc_GHSL_1385_MONOMER_448 or MetaCyc_GHSL_1385_MONOMER_449 or MetaCyc_GHSL_1385_MONOMER_450 or MetaCyc_GHSL_1385_MONOMER_451 or MetaCyc_GHSL_1385_MONOMER_452 or MetaCyc_GHSL_1385_MONOMER_453 or MetaCyc_GHSL_1385_MONOMER_454 or MetaCyc_GHSL_1385_MONOMER_455 or MetaCyc_GHSL_1385_MONOMER_456 or MetaCyc_GHSL_1385_MONOMER_457 or MetaCyc_GHSL_1385_MONOMER_458 or MetaCyc_GHSL_1385_MONOMER_459 or MetaCyc_GHSL_1385_MONOMER_460 or MetaCyc_GHSL_1385_MONOMER_461 or MetaCyc_GHSL_1385_MONOMER_462 or MetaCyc_GHSL_1385_MONOMER_463 or MetaCyc_GHSL_1385_MONOMER_464 or MetaCyc_GHSL_1385_MONOMER_465 or MetaCyc_GHSL_1385_MONOMER_466 or MetaCyc_GHSL_1385_MONOMER_467 or MetaCyc_GHSL_1385_MONOMER_468 or MetaCyc_GHSL_1385_MONOMER_469 or MetaCyc_GHSL_1385_MONOMER_470 or MetaCyc_GHSL_1385_MONOMER_471 or MetaCyc_GHSL_1385_MONOMER_472 or MetaCyc_GHSL_1385_MONOMER_473 or MetaCyc_GHSL_1385_MONOMER_474 or MetaCyc_GHSL_1385_MONOMER_475 or MetaCyc_GHSL_1385_MONOMER_476 or MetaCyc_GHSL_1385_MONOMER_477 or MetaCyc_GHSL_1385_MONOMER_478 or MetaCyc_GHSL_1385_MONOMER_479 or MetaCyc_GHSL_1385_MONOMER_480 or MetaCyc_GHSL_1385_MONOMER_481 or MetaCyc_GHSL_1385_MONOMER_482 or MetaCyc_GHSL_1385_MONOMER_483 or MetaCyc_GHSL_1385_MONOMER_484 or MetaCyc_GHSL_1385_MONOMER_485 or MetaCyc_GHSL_1385_MONOMER_486 or MetaCyc_GHSL_1385_MONOMER_487 or MetaCyc_GHSL_1385_MONOMER_488 or MetaCyc_GHSL_1385_MONOMER_489 or MetaCyc_GHSL_1385_MONOMER_490 or MetaCyc_GHSL_1385_MONOMER_491 or MetaCyc_GHSL_1385_MONOMER_492 or MetaCyc_GHSL_1385_MONOMER_493 or MetaCyc_GHSL_1385_MONOMER_494 or MetaCyc_GHSL_1385_MONOMER_495 or MetaCyc_GHSL_1385_MONOMER_496 or MetaCyc_GHSL_1385_MONOMER_497 or MetaCyc_GHSL_1385_MONOMER_498 or MetaCyc_GHSL_1385_MONOMER_499 or MetaCyc_GHSL_1385_MONOMER_500 or MetaCyc_GHSL_1385_MONOMER_501 or MetaCyc_GHSL_1385_MONOMER_502 or MetaCyc_GHSL_1385_MONOMER_503 or MetaCyc_GHSL_1385_MONOMER_504 or MetaCyc_GHSL_1385_MONOMER_505 or MetaCyc_GHSL_1385_MONOMER_506 or MetaCyc_GHSL_1385_MONOMER_507 or MetaCyc_GHSL_1385_MONOMER_508 or MetaCyc_GHSL_1385_MONOMER_509 or MetaCyc_GHSL_1385_MONOMER_510 or MetaCyc_GHSL_1385_MONOMER_511 or MetaCyc_GHSL_1385_MONOMER_512 or MetaCyc_GHSL_1385_MONOMER_513 or MetaCyc_GHSL_1385_MONOMER_514 or MetaCyc_GHSL_1385_MONOMER_515 or MetaCyc_GHSL_1385_MONOMER_516 or MetaCyc_GHSL_1385_MONOMER_517 or MetaCyc_GHSL_1385_MONOMER_518 or MetaCyc_GHSL_1385_MONOMER_519 or MetaCyc_GHSL_1385_MONOMER_520 or MetaCyc_GHSL_1385_MONOMER_521 or MetaCyc_GHSL_1385_MONOMER_522 or MetaCyc_GHSL_1385_MONOMER_523 or MetaCyc_GHSL_1385_MONOMER_524 or MetaCyc_GHSL_1385_MONOMER_525 or MetaCyc_GHSL_1385_MONOMER_526 or MetaCyc_GHSL_1385_MONOMER_527 or MetaCyc_GHSL_1385_MONOMER_528 or MetaCyc_GHSL_1385_MONOMER_529 or MetaCyc_GHSL_1385_MONOMER_530 or MetaCyc_GHSL_1385_MONOMER_531 or MetaCyc_GHSL_1385_MONOMER_532 or MetaCyc_GHSL_1385_MONOMER_533 or MetaCyc_GHSL_1385_MONOMER_534 or MetaCyc_GHSL_1385_MONOMER_535 or MetaCyc_GHSL_1385_MONOMER_536 or MetaCyc_GHSL_1385_MONOMER_537 or MetaCyc_GHSL_1385_MONOMER_538 or MetaCyc_GHSL_1385_MONOMER_539 or MetaCyc_GHSL_1385_MONOMER_540 or MetaCyc_GHSL_1385_MONOMER_541 or MetaCyc_GHSL_1385_MONOMER_542 or MetaCyc_GHSL_1385_MONOMER_543 or MetaCyc_GHSL_1385_MONOMER_544 or MetaCyc_GHSL_1385_MONOMER_545 or MetaCyc_GHSL_1385_MONOMER_546 or MetaCyc_GHSL_1385_MONOMER_547 or MetaCyc_GHSL_1385_MONOMER_548 or MetaCyc_GHSL_1385_MONOMER_549 or MetaCyc_GHSL_1385_MONOMER_550 or MetaCyc_GHSL_1385_MONOMER_551 or MetaCyc_GHSL_1385_MONOMER_552 or MetaCyc_GHSL_1385_MONOMER_553 or MetaCyc_GHSL_1385_MONOMER_554 or MetaCyc_GHSL_1385_MONOMER_555 or MetaCyc_GHSL_1385_MONOMER_556 or MetaCyc_GHSL_1385_MONOMER_557 or MetaCyc_GHSL_1385_MONOMER_558 or MetaCyc_GHSL_1385_MONOMER_559 or MetaCyc_GHSL_1385_MONOMER_560 or MetaCyc_GHSL_1385_MONOMER_561 or MetaCyc_GHSL_1385_MONOMER_562 or MetaCyc_GHSL_1385_MONOMER_563 or MetaCyc_GHSL_1385_MONOMER_564 or MetaCyc_GHSL_1385_MONOMER_565 or MetaCyc_GHSL_1385_MONOMER_566 or MetaCyc_GHSL_1385_MONOMER_567 or MetaCyc_GHSL_1385_MONOMER_568 or MetaCyc_GHSL_1385_MONOMER_569 or MetaCyc_GHSL_1385_MONOMER_570 or MetaCyc_GHSL_1385_MONOMER_571 or MetaCyc_GHSL_1385_MONOMER_572 or MetaCyc_GHSL_1385_MONOMER_573 or MetaCyc_GHSL_1385_MONOMER_574 or MetaCyc_GHSL_1385_MONOMER_575 or MetaCyc_GHSL_1385_MONOMER_576 or MetaCyc_GHSL_1385_MONOMER_577 or MetaCyc_GHSL_1385_MONOMER_578 or MetaCyc_GHSL_1385_MONOMER_579 or MetaCyc_GHSL_1385_MONOMER_580 or MetaCyc_GHSL_1385_MONOMER_581 or MetaCyc_GHSL_1385_MONOMER_582 or MetaCyc_GHSL_1385_MONOMER_583 or MetaCyc_GHSL_1385_MONOMER_584 or MetaCyc_GHSL_1385_MONOMER_585 or MetaCyc_GHSL_1385_MONOMER_586 or MetaCyc_GHSL_1385_MONOMER_587 or MetaCyc_GHSL_1385_MONOMER_588 or MetaCyc_GHSL_1385_MONOMER_589 or MetaCyc_GHSL_1385_MONOMER_590 or MetaCyc_GHSL_1385_MONOMER_591 or MetaCyc_GHSL_1385_MONOMER_592 or MetaCyc_GHSL_1385_MONOMER_593 or MetaCyc_GHSL_1385_MONOMER_594 or MetaCyc_GHSL_1385_MONOMER_595 or MetaCyc_GHSL_1385_MONOMER_596 or MetaCyc_GHSL_1385_MONOMER_597 or MetaCyc_GHSL_1385_MONOMER_598 or MetaCyc_GHSL_1385_MONOMER_599 or MetaCyc_GHSL_1385_MONOMER_600 or MetaCyc_GHSL_1385_MONOMER_601 or MetaCyc_GHSL_1385_MONOMER_602 or MetaCyc_GHSL_1385_MONOMER_603 or MetaCyc_GHSL_1385_MONOMER_604 or MetaCyc_GHSL_1385_MONOMER_605 or MetaCyc_GHSL_1385_MONOMER_606 or MetaCyc_GHSL_1385_MONOMER_607 or MetaCyc_GHSL_1385_MONOMER_608 or MetaCyc_GHSL_1385_MONOMER_609 or MetaCyc_GHSL_1385_MONOMER_610 or MetaCyc_GHSL_1385_MONOMER_611 or MetaCyc_GHSL_1385_MONOMER_612 or MetaCyc_GHSL_1385_MONOMER_613 or MetaCyc_GHSL_1385_MONOMER_614 or MetaCyc_GHSL_1385_MONOMER_615 or MetaCyc_GHSL_1385_MONOMER_616 or MetaCyc_GHSL_1385_MONOMER_617 or MetaCyc_GHSL_1385_MONOMER_618 or MetaCyc_GHSL_1385_MONOMER_619 or MetaCyc_GHSL_1385_MONOMER_620 or MetaCyc_GHSL_1385_MONOMER_621 or MetaCyc_GHSL_1385_MONOMER_622 or MetaCyc_GHSL_1385_MONOMER_623 or MetaCyc_GHSL_1385_MONOMER_624 or MetaCyc_GHSL_1385_MONOMER_625 or MetaCyc_GHSL_1385_MONOMER_626 or MetaCyc_GHSL_1385_MONOMER_627 or MetaCyc_GHSL_1385_MONOMER_628 or MetaCyc_GHSL_1385_MONOMER_629 or MetaCyc_GHSL_1385_MONOMER_630 or MetaCyc_GHSL_1385_MONOMER_631 or MetaCyc_GHSL_1385_MONOMER_632 or MetaCyc_GHSL_1385_MONOMER_633 or MetaCyc_GHSL_1385_MONOMER_634 or MetaCyc_GHSL_1385_MONOMER_635 or MetaCyc_GHSL_1385_MONOMER_636 or MetaCyc_GHSL_1385_MONOMER_637 or MetaCyc_GHSL_1385_MONOMER_638 or MetaCyc_GHSL_1385_MONOMER_639 or MetaCyc_GHSL_1385_MONOMER_640 or MetaCyc_GHSL_1385_MONOMER_641 or MetaCyc_GHSL_1385_MONOMER_642 or MetaCyc_GHSL_1385_MONOMER_643 or MetaCyc_GHSL_1385_MONOMER_644 or MetaCyc_GHSL_1385_MONOMER_645 or MetaCyc_GHSL_1385_MONOMER_646 or MetaCyc_GHSL_1385_MONOMER_647 or MetaCyc_GHSL_1385_MONOMER_648 or MetaCyc_GHSL_1385_MONOMER_649 or MetaCyc_GHSL_1385_MONOMER_650 or MetaCyc_GHSL_1385_MONOMER_651 or MetaCyc_GHSL_1385_MONOMER_652 or MetaCyc_GHSL_1385_MONOMER_653 or MetaCyc_GHSL_1385_MONOMER_654 or MetaCyc_GHSL_1385_MONOMER_655 or MetaCyc_GHSL_1385_MONOMER_656 or MetaCyc_GHSL_1385_MONOMER_657 or MetaCyc_GHSL_1385_MONOMER_658 or MetaCyc_GHSL_1385_MONOMER_659 or MetaCyc_GHSL_1385_MONOMER_660 or MetaCyc_GHSL_1385_MONOMER_661 or MetaCyc_GHSL_1385_MONOMER_662 or MetaCyc_GHSL_1385_MONOMER_663 or MetaCyc_GHSL_1385_MONOMER_664 or MetaCyc_GHSL_1385_MONOMER_665 or MetaCyc_GHSL_1385_MONOMER_666 or MetaCyc_GHSL_1385_MONOMER_667 or MetaCyc_GHSL_1385_MONOMER_668 or MetaCyc_GHSL_1385_MONOMER_669 or MetaCyc_GHSL_1385_MONOMER_670 or MetaCyc_GHSL_1385_MONOMER_671 or MetaCyc_GHSL_1385_MONOMER_672 or MetaCyc_GHSL_1385_MONOMER_673 or MetaCyc_GHSL_1385_MONOMER_674 or MetaCyc_GHSL_1385_MONOMER_675 or MetaCyc_GHSL_1385_MONOMER_676 or MetaCyc_GHSL_1385_MONOMER_677 or MetaCyc_GHSL_1385_MONOMER_678 or MetaCyc_GHSL_1385_MONOMER_679 or MetaCyc_GHSL_1385_MONOMER_680 or MetaCyc_GHSL_1385_MONOMER_681 or MetaCyc_GHSL_1385_MONOMER_682 or MetaCyc_GHSL_1385_MONOMER_683 or MetaCyc_GHSL_1385_MONOMER_684 or MetaCyc_GHSL_1385_MONOMER_685 or MetaCyc_GHSL_1385_MONOMER_686 or MetaCyc_GHSL_1385_MONOMER_687 or MetaCyc_GHSL_1385_MONOMER_688 or MetaCyc_GHSL_1385_MONOMER_689 or MetaCyc_GHSL_1385_MONOMER_690 or MetaCyc_GHSL_1385_MONOMER_691 or MetaCyc_GHSL_1385_MONOMER_692 or MetaCyc_GHSL_1385_MONOMER_693 or MetaCyc_GHSL_1385_MONOMER_694 or MetaCyc_GHSL_1385_MONOMER_695 or MetaCyc_GHSL_1385_MONOMER_696 or MetaCyc_GHSL_1385_MONOMER_697 or MetaCyc_GHSL_1385_MONOMER_698